One subsystem of pseudomodel (karthik1290/Metrec), a genome-scale metabolic model of Pseudomonas aeruginosa PAO1: 8 reactions and 12 genes.

1. acetate kinase, EC 2.7.2.1
   ATP + Acetate <-> ADP + Acetyl phosphate  (cytoplasm or cytosol)
   Genes: ackA [PA0836] or purT [PA3751] or ackA [PA0836]

2. phosphotransacetylase, EC 2.3.1.8
   Phosphate + Acetyl-CoA <-> CoA + Acetyl phosphate  (cytoplasm or cytosol)
   Genes: pta [PA0835]

3. acetyl-CoA synthetase, EC 6.2.1.1
   CoA + ATP + Acetate -> Acetyl-CoA + AMP + Diphosphate  (cytoplasm or cytosol)
   Genes: PA2555 or acsB [PA4733] or acsA [PA0887]

4. acetyl-CoA C-acetyltransferase, EC 2.3.1.9
   2 Acetyl-CoA -> CoA + Acetoacetyl-CoA  (cytoplasm or cytosol)
   Genes: atoB [PA2001]

5. phosphotransacetylase, EC 2.3.1.8
   Phosphate + Acetyl-CoA -> CoA + Acetyl phosphate  (cytoplasm or cytosol)
   Genes: pta [PA0835]

6. lactoylglutathione lyase, EC 4.4.1.5
   Reduced glutathione + Methylglyoxal -> (R)-S-Lactoylglutathione  (cytoplasm or cytosol)
   Genes: gloA1 [PA3524] or gloA2 [PA0710] or gloA3 [PA5111]

7. pyruvate carboxylase, EC 6.4.1.1
   Pyruvate + ATP + Bicarbonate -> H+ + ADP + Phosphate + Oxaloacetate  (cytoplasm or cytosol)
   Genes: PA1400

8. pyruvate dehydrogenase (dihydrolipoamide dehydrogenase), EC 1.8.1.4
   NAD+ + Dihydrolipoamide -> H+ + NADH + Lipoamide  (cytoplasm or cytosol)
   Genes: lpdG [PA1587]

Genes: atoB, ackA, purT, PA2555, acsB, acsA, gloA1, gloA2, gloA3, PA1400, lpdG, pta

Subsystem: Pyruvate metabolism